Model Exported from COBRA Toolbox (emilpaulitz/PCM): Redox cofactors
Organism: an organism or community that the file does not name
3 reactions and 2 genes.

- NADH + H+, proton + Plastoquinone-9 → NAD+ + Plastoquinol-9 in the chloroplast. Alternative NAD(P)H-ubiquinone oxidoreductase C1 (EC 1.6.5.9), encoded by ATSah_0_5G17450.
- O2, oxygen + 2 Plastoquinol-9 → 2 H2O, water + 2 Plastoquinone-9 in the chloroplast. Alternative NAD(P)H-ubiquinone oxidoreductase C1 (EC 1.10.3.11), encoded by ATSah_0_4G30570.
- NADPH + H+, proton + Plastoquinone-9 → NADP+ + Plastoquinol-9 in the chloroplast. Alternative NAD(P)H-ubiquinone oxidoreductase C1 (EC 1.6.5.9), encoded by ATSah_0_5G17450.